Gut microbiome atlas model msp_0261: Glyoxylate and dicarboxylate metabolism
Organism: [Bacteroides] sp. CAG:770 (metagenomic species pangenome msp_0261)
7 reactions.
The model file names no subsystems; reactions are grouped by the subsystem or pathway that their identifiers have in BiGG, VMH, KEGG or MetaCyc, so a group may be only a fragment of its pathway.

- 4-Hydroxy-2-oxoglutarate → Pyruvate + Glyoxalate in the cytosol. 4-Hydroxy-2-oxoglutarate glyoxylate-lyase (EC 4.1.3.16, 4.1.1.3, 4.1.2.14), no gene assigned.
- NADH + Glyoxalate + H+ → NAD + Glycolate in the cytosol. Glycolate:NAD+ oxidoreductase (EC 1.1.1.26, 1.1.1.29), no gene assigned.
- O2 + Glycolate → H2O2 + Glyoxalate in the cytosol. (S)-2-Hydroxy-acid:oxygen 2-oxidoreductase (EC 1.1.3.15), no gene assigned.
- NAD + Formate → NADH + CO2 in the cytosol. Formate:NAD+ oxidoreductase (EC 1.2.1.2), no gene assigned.
- NAD + Glycine + Tetrahydrofolate ⇌ NADH + CO2 + NH3 + 5-10-Methylenetetrahydrofolate in the cytosol. glycine synthase (EC 2.1.2.10), no gene assigned.
- H2O + NAD + Glycolaldehyde → NADH + 2 H+ + Glycolate in the cytosol. glycolaldehyde:NAD+ oxidoreductase (EC 1.2.1.21), no gene assigned.
- H2O + 2-Phosphoglycolate → Phosphate + H+ + Glycolate in the cytosol. 2-Phosphoglycolate phosphohydrolase (EC 3.1.3.18), no gene assigned.